One subsystem of AGORA2 Escherichia coli DEC15A, a genome-scale metabolic model of Escherichia coli DEC15A, version 2.01: 19 reactions and 25 genes.

1. L-aspartate oxidase, EC 1.4.3.16
   L-aspartate + H2O + O2 => Hydrogen peroxide + Ammonium + Oxaloacetate  (cytosol)
   Genes: WP_001094498.1 or BC78_RS09355

2. L-aspartate oxidase, EC 1.4.3.16
   L-aspartate + Fumarate => H+ + Iminoaspartate + Succinate  (cytosol)

3. quinolinate synthase, EC 4.1.99.-
   Dihydroxyacetone phosphate + Iminoaspartate => 2 H2O + phosphate + quinolinate(2-)  (cytosol)
   Genes: 868206.3.729.peg

4. Nicotinate-Nucleotide Diphosphorylase (Carboxylating), EC 2.4.2.19
   2 H+ + 5-Phospho-alpha-D-ribose 1-diphosphate + quinolinate(2-) => CO2 + Nicotinate D-ribonucleotide + Diphosphate  (cytosol)
   Genes: 868206.3.114.peg

5. Nicotinate-Nucleotide Adenylyltransferase, EC 2.7.7.1, 2.7.7.18
   ATP + H+ + Nicotinate D-ribonucleotide => Deamino-NAD+ + Diphosphate  (cytosol)
   Genes: 868206.3.630.peg

6. NAD synthase (nh3), EC 6.3.1.5, 6.3.5.1
   ATP + Deamino-NAD+ + Ammonium => AMP + H+ + NAD+ + Diphosphate  (cytosol)
   Genes: 868206.3.2205.peg

7. NAD Synthase (Glutamine-Hydrolysing), EC 6.3.5.1
   ATP + Deamino-NAD+ + L-glutamine + H2O => AMP + L-glutamate + H+ + NAD+ + Diphosphate  (cytosol)
   Genes: WP_000970144.1

8. Nicotinate-nucleotide dimethylbenzimidazole phosphoribosyltransferase, EC 2.4.2.21
   5,6-Dimethylbenzimidazole + Nicotinate D-ribonucleotide => N1-(5-Phospho-alpha-D-ribosyl)-5,6-dimethylbenzimidazole + H+ + Nicotinate  (cytosol)
   Genes: WP_001193786.1 or BC78_RS12165

9. NAPRTase, EC 2.4.2.11
   H+ + Nicotinate + 5-Phospho-alpha-D-ribose 1-diphosphate => Nicotinate D-ribonucleotide + Diphosphate  (cytosol)
   Genes: BC78_RS19160 or WP_001440576.1

10. Nicotinate D-Ribonucleotide Phosphohydrolase, EC 3.1.3.-, 3.1.3.5
   H2O + Nicotinate D-ribonucleotide => Nicotinate D-ribonucleoside + phosphate  (cytosol)
   Genes: BC78_RS21475

11. nucleotide phosphatase, EC 2.4.2.1
   H+ + Nicotinate + alpha-D-Ribose 1-phosphate <=> Nicotinate D-ribonucleoside + phosphate  (cytosol)
   Genes: BC78_RS00135 or WP_000224877.1

12. L-aspartate oxidase, EC 1.4.3.16
   L-aspartate + O2 => Hydrogen peroxide + H+ + Iminoaspartate  (cytosol)
   Genes: 868206.3.3228.peg

13. NAD Kinase, EC 2.7.1.23
   ATP + NAD+ => ADP + H+ + NADP+  (cytosol)
   Genes: BC78_RS09150

14. NAD kinase (dTTP), EC 2.7.1.23
   dTTP + NAD+ => dTDP + H+ + NADP+  (cytosol)
   Genes: BC78_RS09150

15. nicotinamide-nucleotide adenylyltransferase, EC 2.7.7.1, 2.7.7.18
   ATP + H+ + NMN => NAD+ + Diphosphate  (cytosol)
   Genes: BC78_RS00105 or BC78_RS20825

16. NMN phosphatase, EC 3.1.3.2
   ADP + H+ + NMN => ATP + N-Ribosylnicotinamide  (cytosol)
   Genes: BC78_RS00105 or BC78_RS23655

17. Purine-Nucleoside Phosphorylase, EC 2.4.2.-, 2.4.2.1
   phosphate + N-Ribosylnicotinamide <=> H+ + Nicotinamide + alpha-D-Ribose 1-phosphate  (cytosol)
   Genes: BC78_RS00135 or WP_000224877.1

18. nicotinamidase, EC 3.5.1.19
   H2O + Nicotinamide => Nicotinate + Ammonium  (cytosol)
   Genes: BC78_RS13850

19. NAD(P) transhydrogenase (B-specific), EC 1.6.1.1
   NAD+ + NADPH <=> NADH + NADP+  (cytosol)
   Genes: (WP_001120810.1 or BC78_RS02080) or BC78_RS14655 or (WP_000014036.1 or BC78_RS14660)

Subsystem: NAD metabolism